Vitamin A metabolism in Homo sapiens
Subsystem of blankName (saracardoso/Metabolic_Models), a genome-scale metabolic model of Homo sapiens. It holds 6 reactions and 7 genes.

1. Lecithin Retinol Acyltransferase (MAR01501)
   PC-LD pool + retinol => 2-lysolecithin pool + retinyl-ester  (cytosol)
   Genes: LRAT
   Evidence: PMID 14596594, 1503811, 15474300

2. Lecithin Retinol Acyltransferase (11-Cis) (MAR01506), EC 1.14.14.1
   11-cis-retinol + PC-LD pool => 2-lysolecithin pool + retinyl-ester  (cytosol)
   Evidence: PMID 1503811 Closed in the default model.

3. Lecithin Retinol Acyltransferase (9-Cis) (MAR01507), EC 5.4.99.7
   9-cis-retinol + PC-LD pool => 2-lysolecithin pool + Fatty Acid 9-Cis-Retinol  (cytosol)
   Evidence: PMID 1503811 Closed in the default model.

4. Retinol Dehydrogenase (9-Cis, NADPH) (MAR01690), EC 1.1.1.105
   9-cis-retinol + NADP+ => 9-cis-retinal + H+ + NADPH  (cytosol)
   Genes: RDH11 or RDH8 or RDH12 or RDH13 or SDR16C5 or RDH14
   Evidence: PMID 12226107, 12372410, 12435598, 1503811, 15258582, 15322982 Closed in the default model.

5. RE1906C (MAR02993), EC 2.5.1.18
   9-cis-retinal + H+ + NADPH + O2 => 4-OH-retinal + H2O + NADP+  (cytosol)
   Evidence: PMID 9647871 Closed in the default model.

6. RE1905C (MAR02960), EC 2.5.1.18
   11-cis-retinal + H+ + NADPH + O2 => 4-OH-9-cis-retinal + H2O + NADP+  (cytosol)
   Evidence: PMID 9647871 Closed in the default model.

Genes: LRAT, RDH11, RDH8, RDH12, RDH13, SDR16C5, RDH14